Propanoate metabolism in an organism or community that the file does not name
Subsystem of SRR9274667.asm1 (Gibbons-Lab/2021_microbiome_course_data), a genome-scale metabolic model of an organism or community that the file does not name. It holds 5 reactions and 4 genes.
The model file names no subsystems; reactions are grouped by the subsystem or pathway that their identifiers have in BiGG, VMH, KEGG or MetaCyc, so a group may be only a fragment of its pathway.

1. Acetyl-CoA synthase (propionate) (ACS2), EC 6.2.1.17
   ATP + CoA + Propionate (n-C3:0) → AMP + Propanoyl-CoA + Diphosphate  (cytosol)
   Genes: k141_514_28

2. PACPT_1
   CoA + Propionyladenylate ⇌ AMP + Propanoyl-CoA  (cytosol)
   Genes: k141_514_28

3. Propionyl-CoA carboxylase (PPCOAC), EC 6.4.1.3
   ATP + Bicarbonate + Propanoyl-CoA → ADP + H+ + (S)-Methylmalonyl-CoA + Phosphate  (cytosol)
   Genes: k141_232_60 or k141_83_24 or (k141_83_24 and k141_83_25)

4. APAT_1
   ATP + Propionate (n-C3:0) ⇌ Propionyladenylate + Diphosphate  (cytosol)
   Genes: k141_514_28

5. (S)-Methylmalonate semialdehyde:NAD+ oxidoreductase (CoA-propanoylating) (MMTSAO), EC 1.2.1.27
   CoA + (S)-Methylmalonate semialdehyde + NAD+ → CO2 + NADH + Propanoyl-CoA  (cytosol)